Biosynthesis of cofactors - Lactococcus protaetiae
KEGG pathway lack01240
Organism: Lactococcus protaetiae (Prokaryotes > Bacteria > Bacilli > Lactococcus)
Genes are placed on KEGG's reference pathway by orthology. The organism may not use every step.
Class: Pathway map

Tetrahydrofolate biosynthesis, GTP => THF (module M00126, complete in this genome)
1) GTP => Formamidopyrimidine nucleoside triphosphate. GTP + H2O <=> Formamidopyrimidine nucleoside triphosphate (R00428, EC 3.5.4.16). Catalysed by GTP cyclohydrolase IA: folE (FLP15_09000).
2) Formamidopyrimidine nucleoside triphosphate => 2,5-Diaminopyrimidine nucleoside triphosphate. Formamidopyrimidine nucleoside triphosphate + H2O <=> 2,5-Diaminopyrimidine nucleoside triphosphate + Formate (R05046, EC 3.5.4.16). Catalysed by GTP cyclohydrolase IA: folE.
3) 2,5-Diaminopyrimidine nucleoside triphosphate <=> 2,5-Diamino-6-(5'-triphosphoryl-3',4'-trihydroxy-2'-oxopentyl)-amino-4-oxopyrimidine (R05048, EC 3.5.4.16). Catalysed by GTP cyclohydrolase IA: folE.
4) 2,5-Diamino-6-(5'-triphosphoryl-3',4'-trihydroxy-2'-oxopentyl)-amino-4-oxopyrimidine => 7,8-Dihydroneopterin 3'-triphosphate. 7,8-Dihydroneopterin 3'-triphosphate + H2O <=> 2,5-Diamino-6-(5'-triphosphoryl-3',4'-trihydroxy-2'-oxopentyl)-amino-4-oxopyrimidine (R04639, EC 3.5.4.16). Catalysed by GTP cyclohydrolase IA: folE.
5) 7,8-Dihydroneopterin 3'-triphosphate => Dihydroneopterin phosphate. 7,8-Dihydroneopterin 3'-triphosphate + H2O <=> Dihydroneopterin phosphate + Diphosphate (R04638, EC 3.6.1.67). Catalysed by dihydroneopterin triphosphate pyrophosphohydrolase: FLP15_08990.
6) Dihydroneopterin phosphate => 7,8-Dihydroneopterin. Reaction R04621. No gene is listed for this step.
7) 7,8-Dihydroneopterin => 6-(Hydroxymethyl)-7,8-dihydropterin. 7,8-Dihydroneopterin <=> Glycolaldehyde + 6-(Hydroxymethyl)-7,8-dihydropterin (R03504, EC 4.1.2.25). Catalysed by 7,8-dihydroneopterin aldolase/epimerase/oxygenase: folB (FLP15_09005).
8) 6-(Hydroxymethyl)-7,8-dihydropterin => 6-Hydroxymethyl-7,8-dihydropterin diphosphate. ATP + 6-(Hydroxymethyl)-7,8-dihydropterin <=> AMP + 6-Hydroxymethyl-7,8-dihydropterin diphosphate (R03503, EC 2.7.6.3). Catalysed by 2-amino-4-hydroxy-6-hydroxymethyldihydropteridine diphosphokinase: folE.
9) From the product of step 7: 6-(Hydroxymethyl)-7,8-dihydropterin => Dihydropteroate. 6-(Hydroxymethyl)-7,8-dihydropterin + 4-Aminobenzoate <=> Dihydropteroate + H2O (R03066, EC 2.5.1.15). Catalysed by dihydropteroate synthase: folP (FLP15_08995).
10) From the product of step 8: 6-Hydroxymethyl-7,8-dihydropterin diphosphate => Dihydropteroate. 6-Hydroxymethyl-7,8-dihydropterin diphosphate + 4-Aminobenzoate <=> Diphosphate + Dihydropteroate (R03067, EC 2.5.1.15). Catalysed by dihydropteroate synthase: folP.
11) Dihydropteroate => Dihydrofolate. ATP + Dihydropteroate + L-Glutamate <=> ADP + Orthophosphate + Dihydrofolate (R02237, EC 6.3.2.12, 6.3.2.17). Catalysed by dihydrofolate synthase / folylpolyglutamate synthase: FLP15_08985.
12) Dihydrofolate <=> Tetrahydrofolate. Tetrahydrofolate + NAD+ <=> Dihydrofolate + NADH + H+ (R00936, EC 1.5.1.3). Catalysed by dihydrofolate reductase: FLP15_09025. Alternatively: Tetrahydrofolate + NADP+ <=> Dihydrofolate + NADPH + H+ (R00939, EC 1.5.1.3). Catalysed by dihydrofolate reductase: FLP15_09025.

C1-unit interconversion, prokaryotes (module M00140, complete in this genome)
1) Tetrahydrofolate => 5,10-Methylenetetrahydrofolate. 5,10-Methylenetetrahydrofolate + Glycine + H2O <=> Tetrahydrofolate + L-Serine (R00945, EC 2.1.2.1). Catalysed by glycine hydroxymethyltransferase: FLP15_05920.
2) 5,10-Methylenetetrahydrofolate <=> 5,10-Methenyltetrahydrofolate. 5,10-Methylenetetrahydrofolate + NADP+ <=> 5,10-Methenyltetrahydrofolate + NADPH (R01220, EC 1.5.1.5). Catalysed by methylenetetrahydrofolate dehydrogenase (NADP+) / methenyltetrahydrofolate cyclohydrolase: FLP15_10635.
3) 5,10-Methenyltetrahydrofolate <=> 10-Formyltetrahydrofolate. 5,10-Methenyltetrahydrofolate + H2O <=> 10-Formyltetrahydrofolate + H+ (R01655, EC 3.5.4.9). Catalysed by methylenetetrahydrofolate dehydrogenase (NADP+) / methenyltetrahydrofolate cyclohydrolase: FLP15_10635.
4) 10-Formyltetrahydrofolate => Tetrahydrofolate. Tetrahydrofolate + Formate + ATP <=> ADP + Orthophosphate + 10-Formyltetrahydrofolate (R00943, EC 6.3.4.3). Catalysed by formate--tetrahydrofolate ligase: FLP15_10000.

Heme biosynthesis, plants and bacteria, glutamate => heme (module M00121, partly present)
1) L-Glutamate => L-Glutamyl-tRNA(Glu). tRNA(Glu) + L-Glutamate + ATP <=> L-Glutamyl-tRNA(Glu) + Diphosphate + AMP (R05578, EC 6.1.1.24). Catalysed by nondiscriminating glutamyl-tRNA synthetase: FLP15_00845.
2) L-Glutamyl-tRNA(Glu) => (S)-4-Amino-5-oxopentanoate. L-Glutamyl-tRNA(Glu) + NADPH + H+ <=> (S)-4-Amino-5-oxopentanoate + tRNA(Glu) + NADP+ (R04109, EC 1.2.1.70). Catalysed by glutamyl-tRNA reductase: FLP15_07930.
3) (S)-4-Amino-5-oxopentanoate => 5-Aminolevulinate. 5-Aminolevulinate <=> (S)-4-Amino-5-oxopentanoate (R02272, EC 5.4.3.8). Catalysed by glutamate-1-semialdehyde 2,1-aminomutase: hemL (FLP15_08035).
4) 5-Aminolevulinate => Porphobilinogen. 2 5-Aminolevulinate <=> Porphobilinogen + 2 H2O (R00036, EC 4.2.1.24). Catalysed by porphobilinogen synthase: hemB (FLP15_07935).
5) Porphobilinogen => Hydroxymethylbilane. 4 Porphobilinogen + H2O <=> Hydroxymethylbilane + 4 Ammonia (R00084, EC 2.5.1.61). Catalysed by hydroxymethylbilane synthase: hemC (FLP15_08040).
6) Hydroxymethylbilane => Uroporphyrinogen III. Hydroxymethylbilane <=> Uroporphyrinogen III + H2O (R03165, EC 4.2.1.75). Catalysed by uroporphyrinogen-III synthase: FLP15_08045.
7) Uroporphyrinogen III => Coproporphyrinogen III. Uroporphyrinogen III <=> Coproporphyrinogen III + 4 CO2 (R03197, EC 4.1.1.37). Catalysed by uroporphyrinogen decarboxylase: hemE (FLP15_07915).
8) Coproporphyrinogen III => Protoporphyrinogen IX. Reaction R03220 or R06895. No gene is listed for this step.
9) Protoporphyrinogen IX => Protoporphyrin. Protoporphyrinogen IX + 3 Oxygen <=> Protoporphyrin + 3 Hydrogen peroxide (R03222, EC 1.3.3.4). Catalysed by protoporphyrinogen/coproporphyrinogen III oxidase: hemY (FLP15_07925).
10) Protoporphyrin => Heme. Protoporphyrin + Fe2+ <=> Heme + 2 H+ (R00310, EC 4.98.1.1). Catalysed by protoporphyrin/coproporphyrin ferrochelatase: FLP15_07875, hemH (FLP15_07910).

Pimeloyl-ACP biosynthesis, BioC-BioH pathway, malonyl-ACP => pimeloyl-ACP (module M00572, partly present)
1) Malonyl-[acyl-carrier protein] => Malonyl-[acp] methyl ester. Reaction R09543. No gene is listed for this step.
2) Malonyl-[acp] methyl ester => 3-Ketoglutaryl-[acp] methyl ester. Malonyl-[acp] methyl ester + Malonyl-[acyl-carrier protein] <=> 3-Ketoglutaryl-[acp] methyl ester + CO2 + Acyl-carrier protein (R10115, EC 2.3.1.179). Catalysed by 3-oxoacyl-[acyl-carrier-protein] synthase II: fabF (FLP15_06755).
3) 3-Ketoglutaryl-[acp] methyl ester => 3-Hydroxyglutaryl-[acp] methyl ester. 3-Ketoglutaryl-[acp] methyl ester + NADPH + H+ <=> 3-Hydroxyglutaryl-[acp] methyl ester + NADP+ (R10116, EC 1.1.1.100). Catalysed by 3-oxoacyl-[acyl-carrier protein] reductase: FLP15_06825.
4) 3-Hydroxyglutaryl-[acp] methyl ester => Enoylglutaryl-[acp] methyl ester. 3-Hydroxyglutaryl-[acp] methyl ester <=> Enoylglutaryl-[acp] methyl ester + H2O (R10117, EC 4.2.1.59). Catalysed by 3-hydroxyacyl-[acyl-carrier-protein] dehydratase: fabZ (FLP15_05470), fabZ (FLP15_06765).
5) Enoylglutaryl-[acp] methyl ester => Glutaryl-[acp] methyl ester. Enoylglutaryl-[acp] methyl ester + NADPH + H+ <=> Glutaryl-[acp] methyl ester + NADP+ (R10118, EC 1.3.1.10). Catalysed by enoyl-[acyl-carrier protein] reductase I: fabI (FLP15_05475).
6) Glutaryl-[acp] methyl ester => 3-Ketopimeloyl-[acp] methyl ester. Glutaryl-[acp] methyl ester + Malonyl-[acyl-carrier protein] <=> 3-Ketopimeloyl-[acp] methyl ester + CO2 + Acyl-carrier protein (R10119, EC 2.3.1.179). Catalysed by 3-oxoacyl-[acyl-carrier-protein] synthase II: fabF.
7) 3-Ketopimeloyl-[acp] methyl ester => 3-Hydroxypimeloyl-[acp] methyl ester. 3-Ketopimeloyl-[acp] methyl ester + NADPH + H+ <=> 3-Hydroxypimeloyl-[acp] methyl ester + NADP+ (R10120, EC 1.1.1.100). Catalysed by 3-oxoacyl-[acyl-carrier protein] reductase: FLP15_06825.
8) 3-Hydroxypimeloyl-[acp] methyl ester => Enoylpimeloyl-[acp] methyl ester. 3-Hydroxypimeloyl-[acp] methyl ester <=> Enoylpimeloyl-[acp] methyl ester + H2O (R10121, EC 4.2.1.59). Catalysed by 3-hydroxyacyl-[acyl-carrier-protein] dehydratase: fabZ.
9) Enoylpimeloyl-[acp] methyl ester => Pimeloyl-[acyl-carrier protein] methyl ester. Enoylpimeloyl-[acp] methyl ester + NADPH + H+ <=> Pimeloyl-[acyl-carrier protein] methyl ester + NADP+ (R10122, EC 1.3.1.10). Catalysed by enoyl-[acyl-carrier protein] reductase I: fabI.
10) Pimeloyl-[acyl-carrier protein] methyl ester => Pimeloyl-[acyl-carrier protein]. Reaction R09725. No gene is listed for this step.

Heme biosynthesis, bacteria, glutamyl-tRNA => coproporphyrin III => heme (module M00926, partly present)
1) L-Glutamyl-tRNA(Glu) => (S)-4-Amino-5-oxopentanoate. Reaction R04109 (FLP15_07930), as in step 2 of module M00121.
2) (S)-4-Amino-5-oxopentanoate => 5-Aminolevulinate. Reaction R02272 (hemL), as in step 3 of module M00121.
3) 5-Aminolevulinate => Porphobilinogen. Reaction R00036 (hemB), as in step 4 of module M00121.
4) Porphobilinogen => Hydroxymethylbilane. Reaction R00084 (hemC), as in step 5 of module M00121.
5) Hydroxymethylbilane => Uroporphyrinogen III. Reaction R03165 (FLP15_08045), as in step 6 of module M00121.
6) Uroporphyrinogen III => Coproporphyrinogen III. Reaction R03197 (hemE), as in step 7 of module M00121.
7) Coproporphyrinogen III => Coproporphyrin III. Coproporphyrinogen III + 3 Oxygen <=> Coproporphyrin III + 3 Hydrogen peroxide (R04178, EC 1.3.3.15). Catalysed by protoporphyrinogen/coproporphyrinogen III oxidase: hemY.
8) Coproporphyrin III => Fe-coproporphyrin III. Fe-coproporphyrin III + 2 H+ <=> Coproporphyrin III + Fe2+ (R11329, EC 4.99.1.9). Catalysed by protoporphyrin/coproporphyrin ferrochelatase: FLP15_07875, hemH.
9) Fe-coproporphyrin III => Heme. Reaction R11522. No gene is listed for this step.

Menaquinone biosynthesis, chorismate (+ polyprenyl-PP) => menaquinol (module M00116, partly present)
1) Chorismate <=> Isochorismate. Reaction R01717. No gene is listed for this step.
2) Isochorismate => 2-Succinyl-5-enolpyruvyl-6-hydroxy-3-cyclohexene-1-carboxylate. Isochorismate + 2-Oxoglutarate <=> 2-Succinyl-5-enolpyruvyl-6-hydroxy-3-cyclohexene-1-carboxylate + CO2 (R08165, EC 2.2.1.9). Catalysed by 2-succinyl-5-enolpyruvyl-6-hydroxy-3-cyclohexene-1-carboxylate synthase: menD (FLP15_06485).
3) 2-Succinyl-5-enolpyruvyl-6-hydroxy-3-cyclohexene-1-carboxylate => (1R,6R)-6-Hydroxy-2-succinylcyclohexa-2,4-diene-1-carboxylate. Reaction R08166. No gene is listed for this step.
4) (1R,6R)-6-Hydroxy-2-succinylcyclohexa-2,4-diene-1-carboxylate => 2-Succinylbenzoate. 2-Succinylbenzoate + H2O <=> (1R,6R)-6-Hydroxy-2-succinylcyclohexa-2,4-diene-1-carboxylate (R04031, EC 4.2.1.113). Catalysed by o-succinylbenzoate synthase: menC (FLP15_06465).
5) 2-Succinylbenzoate => 2-Succinylbenzoyl-CoA. ATP + 2-Succinylbenzoate + CoA <=> AMP + Diphosphate + 2-Succinylbenzoyl-CoA (R04030, EC 6.2.1.26). Catalysed by o-succinylbenzoate---CoA ligase: menE (FLP15_06470).
6) 2-Succinylbenzoyl-CoA => 1,4-Dihydroxy-2-naphthoyl-CoA. 2-Succinylbenzoyl-CoA <=> 1,4-Dihydroxy-2-naphthoyl-CoA + H2O (R07263, EC 4.1.3.36). Catalysed by naphthoate synthase: menB (FLP15_06475).
7) 1,4-Dihydroxy-2-naphthoyl-CoA => 1,4-Dihydroxy-2-naphthoate. 1,4-Dihydroxy-2-naphthoyl-CoA + H2O <=> 1,4-Dihydroxy-2-naphthoate + CoA (R07262, EC 3.1.2.28). Catalysed by 1,4-dihydroxy-2-naphthoyl-CoA hydrolase: FLP15_06455.
8) 1,4-Dihydroxy-2-naphthoate + all-trans-Polyprenyl diphosphate => Demethylmenaquinol. all-trans-Polyprenyl diphosphate + 1,4-Dihydroxy-2-naphthoate <=> Demethylmenaquinol + Diphosphate + CO2 (R10757, EC 2.5.1.74). Catalysed by 1,4-dihydroxy-2-naphthoate polyprenyltransferase: FLP15_03725.
9) Demethylmenaquinol => Menaquinol. Demethylmenaquinol + S-Adenosyl-L-methionine <=> Menaquinol + S-Adenosyl-L-homocysteine (R09736, EC 2.1.1.163). Catalysed by demethylmenaquinone methyltransferase / 2-methoxy-6-polyprenyl-1,4-benzoquinol methylase: FLP15_11355.

De novo pyrimidine biosynthesis, glutamine (+ PRPP) => UMP (module M00051, partly present)
1) L-Glutamine => Carbamoyl phosphate. 2 ATP + L-Glutamine + HCO3- + H2O <=> 2 ADP + Orthophosphate + L-Glutamate + Carbamoyl phosphate (R00575, EC 6.3.5.5). Catalysed by carbamoyl-phosphate synthase large subunit: carB (FLP15_07905); carbamoyl-phosphate synthase small subunit: carA (FLP15_10980).
2) Carbamoyl phosphate => N-Carbamoyl-L-aspartate. Carbamoyl phosphate + L-Aspartate <=> Orthophosphate + N-Carbamoyl-L-aspartate (R01397, EC 2.1.3.2). Catalysed by aspartate carbamoyltransferase catalytic subunit: FLP15_10985.
3) N-Carbamoyl-L-aspartate => (S)-Dihydroorotate. (S)-Dihydroorotate + H2O <=> N-Carbamoyl-L-aspartate (R01993, EC 3.5.2.3). Catalysed by dihydroorotase: FLP15_08435.
4) (S)-Dihydroorotate => Orotate. (S)-Dihydroorotate + NAD+ <=> Orotate + H+ + NADH (R01869, EC 1.3.1.14). Catalysed by dihydroorotate dehydrogenase (NAD+) catalytic subunit: FLP15_08095.
5) Orotate + 5-Phospho-alpha-D-ribose 1-diphosphate => Orotidine 5'-phosphate. Orotidine 5'-phosphate + Diphosphate <=> Orotate + 5-Phospho-alpha-D-ribose 1-diphosphate (R01870, EC 2.4.2.10). Catalysed by orotate phosphoribosyltransferase: FLP15_08430.
6) Orotidine 5'-phosphate => UMP. Orotidine 5'-phosphate <=> UMP + CO2 (R00965, EC 4.1.1.23). Catalysed by orotidine-5'-phosphate decarboxylase: pyrF (FLP15_08115).

Coenzyme A biosynthesis, pantothenate => CoA (module M00120, partly present)
1) Pantothenate => D-4'-Phosphopantothenate. ATP + Pantothenate <=> ADP + D-4'-Phosphopantothenate (R03018, EC 2.7.1.33). Catalysed by type I pantothenate kinase: FLP15_07590.
2) D-4'-Phosphopantothenate => (R)-4'-Phosphopantothenoyl-L-cysteine. Reaction R04230 or R04231. No gene is listed for this step.
3) (R)-4'-Phosphopantothenoyl-L-cysteine => Pantetheine 4'-phosphate. (R)-4'-Phosphopantothenoyl-L-cysteine <=> Pantetheine 4'-phosphate + CO2 (R03269, EC 4.1.1.36). Catalysed by phosphopantothenoylcysteine decarboxylase: coaC (FLP15_05500).
4) Pantetheine 4'-phosphate => Dephospho-CoA. ATP + Pantetheine 4'-phosphate <=> Diphosphate + Dephospho-CoA (R03035, EC 2.7.7.3). Catalysed by pantetheine-phosphate adenylyltransferase: coaD (FLP15_01470).
5) Dephospho-CoA => CoA. ATP + Dephospho-CoA <=> ADP + CoA (R00130, EC 2.7.1.24). Catalysed by dephospho-CoA kinase: FLP15_06145.

Molybdenum cofactor biosynthesis, GTP => molybdenum cofactor (module M00880, partly present)
1) GTP => (8S)-3',8-Cyclo-7,8-dihydroguanosine 5'-triphosphate. Reaction R09394. No gene is listed for this step.
2) (8S)-3',8-Cyclo-7,8-dihydroguanosine 5'-triphosphate => Precursor Z. (8S)-3',8-Cyclo-7,8-dihydroguanosine 5'-triphosphate + H2O <=> Precursor Z + Diphosphate (R11372, EC 4.6.1.17). Catalysed by cyclic pyranopterin monophosphate synthase: moaC (FLP15_03790).
3) Precursor Z => Molybdopterin. Precursor Z + 2 Thiocarboxy-[sulfur-carrier protein] <=> Molybdopterin + 2 Sulfur-carrier protein (R09395, EC 2.8.1.12). Catalysed by molybdopterin synthase catalytic subunit: FLP15_03800.
4) Molybdopterin => Adenylated molybdopterin. ATP + Molybdopterin <=> Diphosphate + Adenylated molybdopterin (R09726, EC 2.7.7.75). Catalysed by molybdopterin adenylyltransferase: FLP15_03715.
5) Adenylated molybdopterin => Molybdoenzyme molybdenum cofactor. Adenylated molybdopterin + Molybdate <=> Molybdoenzyme molybdenum cofactor + AMP + H2O (R09735, EC 2.10.1.1). Catalysed by molybdopterin molybdotransferase: FLP15_03780.

Pyrimidine ribonucleotide biosynthesis, UMP => UDP/UTP,CDP/CTP (module M00052, partly present)
1) UMP <=> UDP. ATP + UMP <=> ADP + UDP (R00158, EC 2.7.4.22). Catalysed by uridylate kinase: FLP15_00610.
2) UDP <=> UTP. Reaction R00156. No gene is listed for this step.
3) UTP => CTP. ATP + UTP + Ammonia <=> ADP + Orthophosphate + CTP (R00571, EC 6.3.4.2). Catalysed by CTP synthase: FLP15_05115. Alternatively: ATP + UTP + L-Glutamine + H2O <=> ADP + Orthophosphate + CTP + L-Glutamate (R00573, EC 6.3.4.2). Catalysed by CTP synthase: FLP15_05115.
4) CTP <=> CDP. Reaction R00570. No gene is listed for this step.

Further reactions
- Riboflavin => FMN. ATP + Riboflavin <=> ADP + FMN (R00549, EC 2.7.1.26). Catalysed by riboflavin kinase / FMN adenylyltransferase: FLP15_08795.
- FMN => FAD. ATP + FMN <=> Diphosphate + FAD (R00161, EC 2.7.7.2). Catalysed by riboflavin kinase / FMN adenylyltransferase: FLP15_08795.
- Adenylyl-[sulfur-carrier protein] => Thiocarboxy-[sulfur-carrier protein]. [Enzyme]-S-sulfanylcysteine + Adenylyl-[sulfur-carrier protein] + Reduced acceptor <=> AMP + Thiocarboxy-[sulfur-carrier protein] + [Enzyme]-cysteine + Acceptor (R07461, EC 2.8.1.4). Catalysed by tRNA uracil 4-sulfurtransferase: thiI (FLP15_04780).
- 4-Amino-2-methyl-5-(phosphooxymethyl)pyrimidine => 4-Amino-5-hydroxymethyl-2-methylpyrimidine diphosphate. ATP + 4-Amino-2-methyl-5-(phosphooxymethyl)pyrimidine <=> ADP + 4-Amino-5-hydroxymethyl-2-methylpyrimidine diphosphate (R04509, EC 2.7.4.7). Catalysed by hydroxymethylpyrimidine/phosphomethylpyrimidine kinase: thiD (FLP15_06020).
- 4-Amino-5-hydroxymethyl-2-methylpyrimidine diphosphate + 2-(2-Carboxy-4-methylthiazol-5-yl)ethyl phosphate => Thiamin monophosphate. 4-Amino-5-hydroxymethyl-2-methylpyrimidine diphosphate + 2-(2-Carboxy-4-methylthiazol-5-yl)ethyl phosphate <=> Thiamin monophosphate + Diphosphate + CO2 (R10712, EC 2.5.1.3). Catalysed by thiamine-phosphate pyrophosphorylase: thiE (FLP15_06025).
- 2-Methoxy-6-all-trans-polyprenyl-1,4-benzoquinol => 5-Methoxy-2-methyl-3-(all-trans-polyprenyl)benzene-1,4-diol. S-Adenosyl-L-methionine + 2-Methoxy-6-all-trans-polyprenyl-1,4-benzoquinol <=> S-Adenosyl-L-homocysteine + 5-Methoxy-2-methyl-3-(all-trans-polyprenyl)benzene-1,4-diol (R09737, EC 2.1.1.201). Catalysed by demethylmenaquinone methyltransferase / 2-methoxy-6-polyprenyl-1,4-benzoquinol methylase: FLP15_11355.
- Nicotinate D-ribonucleotide => Deamino-NAD+. ATP + Nicotinate D-ribonucleotide <=> Diphosphate + Deamino-NAD+ (R03005, EC 2.7.7.18). Catalysed by nicotinate-nucleotide adenylyltransferase: FLP15_04035.
- Deamino-NAD+ => NAD+. ATP + Deamino-NAD+ + Ammonia <=> AMP + Diphosphate + NAD+ (R00189, EC 6.3.1.5). Catalysed by NAD+ synthase: nadE (FLP15_08675).
- D-Fructose 6-phosphate => D-Mannose 6-phosphate. D-Mannose 6-phosphate <=> D-Fructose 6-phosphate (R00772, EC 5.3.1.8). Catalysed by mannose-6-phosphate isomerase: manA (FLP15_06725).
- D-Glucose 1-phosphate => UDP-glucose. UTP + D-Glucose 1-phosphate <=> Diphosphate + UDP-glucose (R00289, EC 2.7.7.9). Catalysed by UTP--glucose-1-phosphate uridylyltransferase: galU (FLP15_08155).
- 2-Dehydropantoate => (R)-Pantoate. (R)-Pantoate + NADP+ <=> 2-Dehydropantoate + NADPH + H+ (R02472, EC 1.1.1.169). Catalysed by 2-dehydropantoate 2-reductase: FLP15_08305.
- L-Valine <=> 3-Methyl-2-oxobutanoic acid. L-Valine + 2-Oxoglutarate <=> 3-Methyl-2-oxobutanoic acid + L-Glutamate (R01214, EC 2.6.1.42). Catalysed by branched-chain amino acid aminotransferase: FLP15_09360.
- AMP => ADP. ATP + AMP <=> 2 ADP (R00127, EC 2.7.4.3). Catalysed by adenylate kinase: FLP15_01020.
- GTP => 7,8-Dihydroneopterin 3'-triphosphate. GTP + H2O <=> 7,8-Dihydroneopterin 3'-triphosphate + Formate (R00424, EC 3.5.4.16). Catalysed by GTP cyclohydrolase IA: folE.
- 4-Methyl-5-(2-phosphooxyethyl)thiazole + 4-Amino-5-hydroxymethyl-2-methylpyrimidine diphosphate => Thiamin monophosphate. 4-Amino-5-hydroxymethyl-2-methylpyrimidine diphosphate + 4-Methyl-5-(2-phosphooxyethyl)thiazole <=> Diphosphate + Thiamin monophosphate (R03223, EC 2.5.1.3). Catalysed by thiamine-phosphate pyrophosphorylase: thiE.
- NAD+ => NADP+. ATP + NAD+ <=> ADP + NADP+ (R00104, EC 2.7.1.23). Catalysed by NAD+ kinase: FLP15_04685.
- Dihydrofolate <=> Folate. Dihydrofolate + NAD+ <=> Folate + NADH + H+ (R02235, EC 1.5.1.3). Catalysed by dihydrofolate reductase: FLP15_09025.
- Folate => Tetrahydrofolate. Tetrahydrofolate + 2 NAD+ <=> Folate + 2 NADH + 2 H+ (R00937, EC 1.5.1.3). Catalysed by dihydrofolate reductase: FLP15_09025.
- Tetrahydrofolate <=> THF-L-glutamate. ATP + Tetrahydrofolate + L-Glutamate <=> ADP + Orthophosphate + THF-L-glutamate (R00942, EC 6.3.2.17). Catalysed by dihydrofolate synthase / folylpolyglutamate synthase: FLP15_08985.
- Folate => Tetrahydrofolate. Tetrahydrofolate + 2 NADP+ <=> Folate + 2 NADPH + 2 H+ (R00940, EC 1.5.1.3). Catalysed by dihydrofolate reductase: FLP15_09025.
- Dihydrofolate <=> Folate. Dihydrofolate + NADP+ <=> Folate + NADPH + H+ (R02236, EC 1.5.1.3). Catalysed by dihydrofolate reductase: FLP15_09025.
- 4-Amino-5-hydroxymethyl-2-methylpyrimidine => 4-Amino-2-methyl-5-(phosphooxymethyl)pyrimidine. ATP + 4-Amino-5-hydroxymethyl-2-methylpyrimidine <=> ADP + 4-Amino-2-methyl-5-(phosphooxymethyl)pyrimidine (R03471, EC 2.7.1.49). Catalysed by hydroxymethylpyrimidine/phosphomethylpyrimidine kinase: thiD.
- 5-(2-Hydroxyethyl)-4-methylthiazole => 4-Methyl-5-(2-phosphooxyethyl)thiazole. ATP + 5-(2-Hydroxyethyl)-4-methylthiazole <=> ADP + 4-Methyl-5-(2-phosphooxyethyl)thiazole (R04448, EC 2.7.1.50). Catalysed by hydroxyethylthiazole kinase: thiM (FLP15_06010).
- Enzyme N6-(dihydrolipoyl)lysine <=> Enzyme N6-(lipoyl)lysine. Enzyme N6-(dihydrolipoyl)lysine + NAD+ <=> Enzyme N6-(lipoyl)lysine + NADH + H+ (R07618, EC 1.8.1.4). Catalysed by dihydrolipoyl dehydrogenase: lpdA (FLP15_02695).
- Pyridoxal <=> Pyridoxal phosphate. ATP + Pyridoxal <=> ADP + Pyridoxal phosphate (R00174, EC 2.7.1.35). Catalysed by pyridoxine kinase: FLP15_05095.
- L-Methionine => S-Adenosyl-L-methionine. Orthophosphate + Diphosphate + S-Adenosyl-L-methionine <=> ATP + L-Methionine + H2O (R00177, EC 2.5.1.6). Catalysed by S-adenosylmethionine synthetase: FLP15_00060.
- Nicotinate => Nicotinate D-ribonucleotide. Nicotinate D-ribonucleotide + Diphosphate + ADP + Orthophosphate <=> Nicotinate + 5-Phospho-alpha-D-ribose 1-diphosphate + ATP + H2O + H+ (R01724, EC 6.3.4.21). Catalysed by nicotinate phosphoribosyltransferase: FLP15_08665.
- Pyridoxine <=> Pyridoxine phosphate. ATP + Pyridoxine <=> ADP + Pyridoxine phosphate (R01909, EC 2.7.1.35). Catalysed by pyridoxine kinase: FLP15_05095.
- L-Cysteine => [Enzyme]-S-sulfanylcysteine. [Enzyme]-cysteine + L-Cysteine <=> [Enzyme]-S-sulfanylcysteine + L-Alanine (R07460, EC 2.8.1.7). Catalysed by cysteine desulfurase: FLP15_05230, FLP15_12400.
- Octanoic acid => [Lipoyl-carrier protein E2]-N6-octanoyl-L-lysine. ATP + Octanoic acid + Lipoyl-carrier protein E2 <=> [Lipoyl-carrier protein E2]-N6-octanoyl-L-lysine + AMP + Diphosphate (R12429, EC 6.3.1.20). Catalysed by lipoate---protein ligase: FLP15_02715.
- 7,8-Dihydrobiopterin => Tetrahydrobiopterin. Tetrahydrobiopterin + NADP+ <=> 7,8-Dihydrobiopterin + NADPH + H+ (R11765, EC 1.5.1.3). Catalysed by dihydrofolate reductase: FLP15_09025.
- THF-polyglutamate <=> THF-polyglutamate. ATP + THF-polyglutamate(n) + L-Glutamate <=> ADP + Orthophosphate + THF-polyglutamate(n+1) (R04241, EC 6.3.2.17). Catalysed by dihydrofolate synthase / folylpolyglutamate synthase: FLP15_08985.

Modules complete in this genome
- Tetrahydrofolate biosynthesis, GTP => THF (M00126)
- C1-unit interconversion, prokaryotes (M00140)
